One subsystem of EMBL GEMs Corynebacterium matruchotii ATCC 14266, a genome-scale metabolic model of Corynebacterium matruchotii ATCC 14266: 4 reactions and 4 genes.
The model file names no subsystems; reactions are grouped by the subsystem or pathway that their identifiers have in BiGG, VMH, KEGG or MetaCyc, so a group may be only a fragment of its pathway.

1. L-alanine dehydrogenase, EC 1.4.1.1
   L-Alanine + H2O + Nicotinamide adenine dinucleotide → H+ + Nicotinamide adenine dinucleotide - reduced + Ammonium + Pyruvate  (cytosol)
   Genes: ald

2. Pyridoxal-5-phosphate synthase
   Glyceraldehyde 3-phosphate + L-Glutamine + Alpha-D-Ribose 5-phosphate → L-Glutamate + H+ + 3 H2O + Phosphate + Pyridoxal 5'-phosphate  (cytosol)

3. Ornithine transacetylase, EC 2.3.1.35
   N2-Acetyl-L-ornithine + L-Glutamate ⇌ N-Acetyl-L-glutamate + Ornithine  (cytosol)
   Genes: HMPREF0299_RS02240 or argJ

4. PUTA3, EC 1.2.1.88
   L-Glutamate 5-semialdehyde + H2O + Nicotinamide adenine dinucleotide → L-Glutamate + 2 H+ + Nicotinamide adenine dinucleotide - reduced  (cytosol)
   Genes: HMPREF0299_RS12080

Genes: ald, HMPREF0299_RS02240, argJ, HMPREF0299_RS12080

Subsystem: Amino Acid Metabolism